2775506928_genes (wtscott31/megasphaera-mjr8396c-gem): TCA cycle VI (Helicobacter)
Organism: an organism or community that the file does not name
15 reactions and 3 genes.

1. (S)-malate hydro-lyase (fumarate-forming) (rxn00799_c0), EC 4.2.1.2
   L-Malate <=> H2O + Fumarate  (cytosol)
   Genes: 2776383191
   KEGG R01082; MetaNetX MNXR99705

2. citrate hydroxymutase (rxn00973_c0), EC 4.2.1.3
   Citrate <=> Isocitrate  (cytosol)
   Genes: 2776381977
   KEGG R01324; MetaNetX MNXR95384

3. Isocitrate:NADP+ oxidoreductase (decarboxylating) (rxn00198_c0), EC 1.1.1.42
   NADP + Isocitrate => CO2 + NADPH + 2-Oxoglutarate  (cytosol)
   Genes: 2776381975
   KEGG R00267; MetaNetX MNXR100781

4. Isocitrate:NADP+ oxidoreductase (decarboxylating) (rxn01387_c0), EC 1.1.1.42
   NADP + Isocitrate <=> H+ + NADPH + Oxalosuccinate  (cytosol)
   Genes: 2776381975
   KEGG R01899; MetaNetX MNXR105340

5. oxalosuccinate carboxy-lyase (2-oxoglutarate-forming) (rxn00199_c0), EC 1.1.1.42
   H+ + Oxalosuccinate => CO2 + 2-Oxoglutarate  (cytosol)
   Genes: 2776381975
   KEGG R00268; MetaNetX MNXR105305

6. Isocitrate:NADP+ oxidoreductase (rxn15278_c0), EC 1.1.1.42
   NADP + D-threo-Isocitric acid <=> H+ + NADPH + Oxalosuccinate  (cytosol)
   Genes: 2776381975

7. Isocitrate:NADP+ oxidoreductase (rxn15279_c0), EC 1.1.1.42
   NADP + D-erythro-Isocitric acid <=> H+ + NADPH + Oxalosuccinate  (cytosol)
   Genes: 2776381975

8. isocitrate hydro-lyase (cis-aconitate-forming) (rxn01388_c0), EC 4.2.1.3
   Isocitrate <=> H2O + cis-Aconitate  (cytosol)
   Genes: 2776381977
   KEGG R01900; MetaNetX MNXR95387

9. citrate hydro-lyase (cis-aconitate-forming) (rxn00974_c0), EC 4.2.1.3
   Citrate <=> H2O + cis-Aconitate  (cytosol)
   Genes: 2776381977
   KEGG R01325; MetaNetX MNXR95386

10. isocitrate hydro-lyase (cis-aconitate-forming) (rxn15280_c0), EC 4.2.1.3
   D-threo-Isocitric acid <=> H2O + cis-Aconitate  (cytosol)
   Genes: 2776381977

11. isocitrate hydro-lyase (cis-aconitate-forming) (rxn15281_c0), EC 4.2.1.3
   D-erythro-Isocitric acid <=> H2O + cis-Aconitate  (cytosol)
   Genes: 2776381977

12. citrate hydroxymutase (rxn15171_c0), EC 4.2.1.3
   Citrate <=> D-threo-Isocitric acid  (cytosol)
   Genes: 2776381977

13. Isocitrate:NADP+ oxidoreductase (decarboxylating) (rxn15022_c0), EC 1.1.1.42
   NADP + D-threo-Isocitric acid => CO2 + NADPH + 2-Oxoglutarate  (cytosol)
   Genes: 2776381975

14. citrate hydroxymutase (rxn15172_c0), EC 4.2.1.3
   Citrate <=> D-erythro-Isocitric acid  (cytosol)
   Genes: 2776381977

15. Isocitrate:NADP+ oxidoreductase (decarboxylating) (rxn15023_c0), EC 1.1.1.42
   NADP + D-erythro-Isocitric acid => CO2 + NADPH + 2-Oxoglutarate  (cytosol)
   Genes: 2776381975

Genes: 2776381975, 2776383191, 2776381977